Heavy Metal Tolerance in an organism or community that the file does not name
Subsystem of SRR9205683.asm1 (Gibbons-Lab/2021_microbiome_course_data), a genome-scale metabolic model of an organism or community that the file does not name. It holds 4 reactions and 2 genes.
The model file names no subsystems; reactions are grouped by the subsystem or pathway that their identifiers have in BiGG, VMH, KEGG or MetaCyc, so a group may be only a fragment of its pathway.

1. Cadmium  Cd2  transport out via proton antiport  cytosolexternal (CD2t5)
   Cadmium [cytosol] + H+ [periplasm] → Cadmium [extracellular space] + H+ [cytosol]
   Genes: k141_0_121 and k141_0_122

2. Cadmium  Cd2  transport out via proton antiport  periplasmexternal (CD2t6)
   Cadmium [periplasm] + H+ [periplasm] → Cadmium [extracellular space] + H+ [cytosol]
   Genes: k141_0_121 and k141_0_122

3. Zinc  Zn2  transport out via proton antiport  cytosolexternal (ZN2t5)
   H+ [periplasm] + Zinc [cytosol] → H+ [cytosol] + Zinc [extracellular space]
   Genes: k141_0_121 and k141_0_122

4. Zinc  Zn2  transport out via proton antiport  periplasmexternal (ZN2t6)
   H+ [periplasm] + Zinc [periplasm] → H+ [cytosol] + Zinc [extracellular space]
   Genes: k141_0_121 and k141_0_122